Biosynthesis of cofactors - Shewanella sp. MTB7 (part 2 of 2)
KEGG pathway shem01240
Organism: Shewanella sp. MTB7 (Prokaryotes > Bacteria > other Gammaproteobacteria > Shewanella)
Genes are placed on KEGG's reference pathway by orthology. The organism may not use every step.
Only part of this genome's gene assignments is listed here.

Cobalamin biosynthesis, cobyrinate a,c-diamide => cobalamin (module M00122, complete in this genome)
(2) Adenosyl cobyrinate a,c diamide => Adenosyl cobyrinate hexaamide. Reaction R05225.
(3) Adenosyl cobyrinate hexaamide => Adenosyl cobinamide. Reaction R07302.
(4) Adenosyl cobinamide => Adenosyl cobinamide phosphate. Adenosyl cobinamide + ATP <=> Adenosyl cobinamide phosphate + ADP (R05221, EC 2.7.1.156). Catalysed by adenosylcobinamide kinase / adenosylcobinamide-phosphate guanylyltransferase: cobU (HWQ47_04810). Alternatively: Adenosyl cobinamide + GTP <=> Adenosyl cobinamide phosphate + GDP (R06558, EC 2.7.1.156). Catalysed by adenosylcobinamide kinase / adenosylcobinamide-phosphate guanylyltransferase: cobU.
(5) Adenosyl cobinamide phosphate => Adenosine-GDP-cobinamide. Adenosyl cobinamide phosphate + GTP <=> Adenosine-GDP-cobinamide + Diphosphate (R05222, EC 2.7.7.62). Catalysed by adenosylcobinamide kinase / adenosylcobinamide-phosphate guanylyltransferase: cobU.
(6) New starting compound: Dimethylbenzimidazole => N1-(5-Phospho-alpha-D-ribosyl)-5,6-dimethylbenzimidazole. Nicotinate D-ribonucleotide + Dimethylbenzimidazole <=> Nicotinate + N1-(5-Phospho-alpha-D-ribosyl)-5,6-dimethylbenzimidazole + H+ (R04148, EC 2.4.2.21). Catalysed by nicotinate-nucleotide--dimethylbenzimidazole phosphoribosyltransferase: cobT (HWQ47_04800).
(7) N1-(5-Phospho-alpha-D-ribosyl)-5,6-dimethylbenzimidazole => alpha-Ribazole. Reaction R04594.
(8) Adenosine-GDP-cobinamide + alpha-Ribazole => Cobamide coenzyme. Reaction R05223.

Adenine ribonucleotide biosynthesis, IMP => ADP,ATP (module M00049, complete in this genome)
(1) IMP => N6-(1,2-Dicarboxyethyl)-AMP. GTP + IMP + L-Aspartate <=> GDP + Orthophosphate + N6-(1,2-Dicarboxyethyl)-AMP (R01135, EC 6.3.4.4). Catalysed by adenylosuccinate synthase: HWQ47_13210, HWQ47_23885.
(2) N6-(1,2-Dicarboxyethyl)-AMP => AMP. N6-(1,2-Dicarboxyethyl)-AMP <=> Fumarate + AMP (R01083, EC 4.3.2.2). Catalysed by adenylosuccinate lyase: purB (HWQ47_15065).
(3) AMP => ADP. ATP + AMP <=> 2 ADP (R00127, EC 2.7.4.3). Catalysed by adenylate kinase: adk (HWQ47_16505).
(4) ADP => ATP. ATP + NDP <=> ADP + Nucleoside triphosphate (R00331, EC 2.7.4.6). Catalysed by nucleoside-diphosphate kinase: ndk (HWQ47_16820).

Lipoic acid biosynthesis, plants and bacteria, octanoyl-ACP => dihydrolipoyl-E2/H (module M00881, complete in this genome)
(1) Octanoyl-[acp] => [Lipoyl-carrier protein E2]-N6-octanoyl-L-lysine. Octanoyl-[acp] + Lipoyl-carrier protein E2 <=> [Lipoyl-carrier protein E2]-N6-octanoyl-L-lysine + Acyl-carrier protein (R12427, EC 2.3.1.181). Catalysed by lipoyl(octanoyl) transferase: lipB (HWQ47_20945).
(2) [Lipoyl-carrier protein E2]-N6-octanoyl-L-lysine => Enzyme N6-(dihydrolipoyl)lysine. [Lipoyl-carrier protein E2]-N6-octanoyl-L-lysine + [Fe-S] cluster scaffold protein carrying a [4Fe-4S]2+ cluster + 2 S-Adenosyl-L-methionine + 2 Reduced [2Fe-2S] ferredoxin + 8 H+ <=> Enzyme N6-(dihydrolipoyl)lysine + [Fe-S] cluster scaffold protein + 2 Hydrogen sulfide + 4 Fe2+ + 2 L-Methionine + 2 5'-Deoxyadenosine + 2 Oxidized [2Fe-2S] ferredoxin (R12423, EC 2.8.1.8). Catalysed by lipoyl synthase: lipA (HWQ47_20950).
(3) From the substrate of step 1: Octanoyl-[acp] => [Glycine cleavage system H]-N6-octanoyl-L-lysine. Octanoyl-[acp] + Glycine cleavage system H <=> [Glycine cleavage system H]-N6-octanoyl-L-lysine + Acyl-carrier protein (R12428, EC 2.3.1.181). Catalysed by lipoyl(octanoyl) transferase: lipB.
(4) [Glycine cleavage system H]-N6-octanoyl-L-lysine => Dihydrolipoylprotein. [Glycine cleavage system H]-N6-octanoyl-L-lysine + [Fe-S] cluster scaffold protein carrying a [4Fe-4S]2+ cluster + 2 S-Adenosyl-L-methionine + 2 Reduced [2Fe-2S] ferredoxin + 8 H+ <=> Dihydrolipoylprotein + [Fe-S] cluster scaffold protein + 2 Hydrogen sulfide + 4 Fe2+ + 2 L-Methionine + 2 5'-Deoxyadenosine + 2 Oxidized [2Fe-2S] ferredoxin (R12424, EC 2.8.1.8). Catalysed by lipoyl synthase: lipA.

Coenzyme A biosynthesis, pantothenate => CoA (module M00120, complete in this genome)
(1) Pantothenate => D-4'-Phosphopantothenate. ATP + Pantothenate <=> ADP + D-4'-Phosphopantothenate (R03018, EC 2.7.1.33). Catalysed by type I pantothenate kinase: coaA (HWQ47_26395).
(2) D-4'-Phosphopantothenate => (R)-4'-Phosphopantothenoyl-L-cysteine. Reaction R04230 or R04231.
(3) (R)-4'-Phosphopantothenoyl-L-cysteine => Pantetheine 4'-phosphate. Reaction R03269.
(4) Pantetheine 4'-phosphate => Dephospho-CoA. ATP + Pantetheine 4'-phosphate <=> Diphosphate + Dephospho-CoA (R03035, EC 2.7.7.3). Catalysed by pantetheine-phosphate adenylyltransferase: coaD (HWQ47_01115).
(5) Dephospho-CoA => CoA. ATP + Dephospho-CoA <=> ADP + CoA (R00130, EC 2.7.1.24). Catalysed by dephospho-CoA kinase: coaE (HWQ47_25130).

Biotin biosynthesis, pimeloyl-ACP/CoA => biotin (module M00123, complete in this genome)
(1) Pimeloyl-[acyl-carrier protein] => 8-Amino-7-oxononanoate. Reaction R10124.
(2) New starting compound: Pimeloyl-CoA => 8-Amino-7-oxononanoate. Reaction R03210.
(3) 8-Amino-7-oxononanoate => 7,8-Diaminononanoate. S-Adenosyl-L-methionine + 8-Amino-7-oxononanoate <=> S-Adenosyl-4-methylthio-2-oxobutanoate + 7,8-Diaminononanoate (R03231, EC 2.6.1.62). Catalysed by adenosylmethionine---8-amino-7-oxononanoate aminotransferase: bioA (HWQ47_16120).
(4) 7,8-Diaminononanoate => Dethiobiotin. ATP + 7,8-Diaminononanoate + CO2 <=> ADP + Orthophosphate + Dethiobiotin (R03182, EC 6.3.3.3). Catalysed by dethiobiotin synthetase: bioD (HWQ47_16100).
(5) Dethiobiotin => Biotin. Dethiobiotin + Sulfur donor + 2 S-Adenosyl-L-methionine + 2 e- + 2 H+ <=> Biotin + 2 L-Methionine + 2 5'-Deoxyadenosine (R01078, EC 2.8.1.6). Catalysed by biotin synthase: hydE (HWQ47_08360), bioB (HWQ47_16115).

Pimeloyl-ACP biosynthesis, BioC-BioH pathway, malonyl-ACP => pimeloyl-ACP (module M00572, partly present)
(1) Malonyl-[acyl-carrier protein] => Malonyl-[acp] methyl ester. S-Adenosyl-L-methionine + Malonyl-[acyl-carrier protein] <=> S-Adenosyl-L-homocysteine + Malonyl-[acp] methyl ester (R09543, EC 2.1.1.197). Catalysed by malonyl-CoA O-methyltransferase: HWQ47_16105.
(2) Malonyl-[acp] methyl ester => 3-Ketoglutaryl-[acp] methyl ester. Malonyl-[acp] methyl ester + Malonyl-[acyl-carrier protein] <=> 3-Ketoglutaryl-[acp] methyl ester + CO2 + Acyl-carrier protein (R10115, EC 2.3.1.179). Catalysed by 3-oxoacyl-[acyl-carrier-protein] synthase II: HWQ47_01735.
(3) 3-Ketoglutaryl-[acp] methyl ester => 3-Hydroxyglutaryl-[acp] methyl ester. 3-Ketoglutaryl-[acp] methyl ester + NADPH + H+ <=> 3-Hydroxyglutaryl-[acp] methyl ester + NADP+ (R10116, EC 1.1.1.100). Catalysed by 3-oxoacyl-[acyl-carrier protein] reductase: HWQ47_01740.
(4) 3-Hydroxyglutaryl-[acp] methyl ester => Enoylglutaryl-[acp] methyl ester. 3-Hydroxyglutaryl-[acp] methyl ester <=> Enoylglutaryl-[acp] methyl ester + H2O (R10117, EC 4.2.1.59). Catalysed by 3-hydroxyacyl-[acyl-carrier-protein] dehydratase: fabZ (HWQ47_18720).
(5) Enoylglutaryl-[acp] methyl ester => Glutaryl-[acp] methyl ester. Reaction R10118.
(6) Glutaryl-[acp] methyl ester => 3-Ketopimeloyl-[acp] methyl ester. Glutaryl-[acp] methyl ester + Malonyl-[acyl-carrier protein] <=> 3-Ketopimeloyl-[acp] methyl ester + CO2 + Acyl-carrier protein (R10119, EC 2.3.1.179). Catalysed by 3-oxoacyl-[acyl-carrier-protein] synthase II: HWQ47_01735.
(7) 3-Ketopimeloyl-[acp] methyl ester => 3-Hydroxypimeloyl-[acp] methyl ester. 3-Ketopimeloyl-[acp] methyl ester + NADPH + H+ <=> 3-Hydroxypimeloyl-[acp] methyl ester + NADP+ (R10120, EC 1.1.1.100). Catalysed by 3-oxoacyl-[acyl-carrier protein] reductase: HWQ47_01740.
(8) 3-Hydroxypimeloyl-[acp] methyl ester => Enoylpimeloyl-[acp] methyl ester. 3-Hydroxypimeloyl-[acp] methyl ester <=> Enoylpimeloyl-[acp] methyl ester + H2O (R10121, EC 4.2.1.59). Catalysed by 3-hydroxyacyl-[acyl-carrier-protein] dehydratase: fabZ.
(9) Enoylpimeloyl-[acp] methyl ester => Pimeloyl-[acyl-carrier protein] methyl ester. Reaction R10122.
(10) Pimeloyl-[acyl-carrier protein] methyl ester => Pimeloyl-[acyl-carrier protein]. Pimeloyl-[acyl-carrier protein] methyl ester + H2O <=> Pimeloyl-[acyl-carrier protein] + Methanol (R09725, EC 3.1.1.85). Catalysed by pimeloyl-[acyl-carrier protein] methyl ester esterase: bioH (HWQ47_01425).

NAD biosynthesis, tryptophan => quinolinate => NAD (module M00912, partly present)
(1) L-Tryptophan => L-Formylkynurenine. L-Tryptophan + Oxygen <=> L-Formylkynurenine (R00678, EC 1.13.11.11). Catalysed by tryptophan 2,3-dioxygenase: kynA (HWQ47_18575).
(2) L-Formylkynurenine => L-Kynurenine. Reaction R01959.
(3) L-Kynurenine => 3-Hydroxy-L-kynurenine. Reaction R01960.
(4) 3-Hydroxy-L-kynurenine => 3-Hydroxyanthranilate. 3-Hydroxy-L-kynurenine + H2O <=> 3-Hydroxyanthranilate + L-Alanine (R02668, EC 3.7.1.3). Catalysed by kynureninase: kynU (HWQ47_18565).
(5) 3-Hydroxyanthranilate => 2-Amino-3-carboxymuconate semialdehyde. Reaction R02665.
(6) 2-Amino-3-carboxymuconate semialdehyde => Quinolinate. Quinolinate + H2O <=> 2-Amino-3-carboxymuconate semialdehyde (R04293). Non-enzymatic.
(7) Quinolinate => Nicotinate D-ribonucleotide. Reaction R03348 (nadC), as in step 3 of module M00115.
(8) Nicotinate D-ribonucleotide => Deamino-NAD+. Reaction R03005 (nadD), as in step 4 of module M00115.
(9) Deamino-NAD+ => NAD+. Reaction R00189 (nadE), as in step 5 of module M00115.

Molybdenum cofactor biosynthesis, GTP => molybdenum cofactor (module M00880, partly present)
(1) GTP => (8S)-3',8-Cyclo-7,8-dihydroguanosine 5'-triphosphate. GTP + S-Adenosyl-L-methionine + Reduced acceptor <=> (8S)-3',8-Cyclo-7,8-dihydroguanosine 5'-triphosphate + 5'-Deoxyadenosine + L-Methionine + Acceptor (R09394, EC 4.1.99.22). Catalysed by GTP 3',8-cyclase: moaA (HWQ47_01150), moaA (HWQ47_27040).
(2) (8S)-3',8-Cyclo-7,8-dihydroguanosine 5'-triphosphate => Precursor Z. (8S)-3',8-Cyclo-7,8-dihydroguanosine 5'-triphosphate + H2O <=> Precursor Z + Diphosphate (R11372, EC 4.6.1.17). Catalysed by cyclic pyranopterin monophosphate synthase: moaC (HWQ47_27035).
(3) Precursor Z => Molybdopterin. Precursor Z + 2 Thiocarboxy-[sulfur-carrier protein] <=> Molybdopterin + 2 Sulfur-carrier protein (R09395, EC 2.8.1.12). Catalysed by molybdopterin synthase catalytic subunit: moaE (HWQ47_27025).
(4) Molybdopterin => Adenylated molybdopterin. ATP + Molybdopterin <=> Diphosphate + Adenylated molybdopterin (R09726, EC 2.7.7.75). Catalysed by molybdopterin adenylyltransferase: mog (HWQ47_27450).
(5) Adenylated molybdopterin => Molybdoenzyme molybdenum cofactor. Reaction R09735.

Pyrimidine ribonucleotide biosynthesis, UMP => UDP/UTP,CDP/CTP (module M00052, partly present)
(1) UMP <=> UDP. ATP + UMP <=> ADP + UDP (R00158, EC 2.7.4.22). Catalysed by uridylate kinase: pyrH (HWQ47_18765).
(2) UDP <=> UTP. ATP + UDP <=> ADP + UTP (R00156, EC 2.7.4.6). Catalysed by nucleoside-diphosphate kinase: ndk.
(3) UTP => CTP. Reaction R00571 or R00573.
(4) CTP <=> CDP. ATP + CDP <=> ADP + CTP (R00570, EC 2.7.4.6). Catalysed by nucleoside-diphosphate kinase: ndk.

C1-unit interconversion, prokaryotes (module M00140, partly present)
(1) Tetrahydrofolate => 5,10-Methylenetetrahydrofolate. 5,10-Methylenetetrahydrofolate + Glycine + H2O <=> Tetrahydrofolate + L-Serine (R00945, EC 2.1.2.1). Catalysed by glycine hydroxymethyltransferase: HWQ47_08195.
(2) 5,10-Methylenetetrahydrofolate <=> 5,10-Methenyltetrahydrofolate. 5,10-Methylenetetrahydrofolate + NADP+ <=> 5,10-Methenyltetrahydrofolate + NADPH (R01220, EC 1.5.1.5). Catalysed by methylenetetrahydrofolate dehydrogenase (NADP+) / methenyltetrahydrofolate cyclohydrolase: folD (HWQ47_17400).
(3) 5,10-Methenyltetrahydrofolate <=> 10-Formyltetrahydrofolate. 5,10-Methenyltetrahydrofolate + H2O <=> 10-Formyltetrahydrofolate + H+ (R01655, EC 3.5.4.9). Catalysed by methylenetetrahydrofolate dehydrogenase (NADP+) / methenyltetrahydrofolate cyclohydrolase: folD.
(4) 10-Formyltetrahydrofolate => Tetrahydrofolate. Reaction R00943.

Pantothenate biosynthesis, valine/L-aspartate => pantothenate (module M00119, partly present)
(1) L-Valine <=> 3-Methyl-2-oxobutanoic acid. L-Valine + 2-Oxoglutarate <=> 3-Methyl-2-oxobutanoic acid + L-Glutamate (R01214, EC 2.6.1.42). Catalysed by branched-chain amino acid aminotransferase: HWQ47_02785.
(2) 3-Methyl-2-oxobutanoic acid => 2-Dehydropantoate. 5,10-Methylenetetrahydrofolate + 3-Methyl-2-oxobutanoic acid + H2O <=> Tetrahydrofolate + 2-Dehydropantoate (R01226, EC 2.1.2.11). Catalysed by 3-methyl-2-oxobutanoate hydroxymethyltransferase: panB (HWQ47_22230).
(3) 2-Dehydropantoate => (R)-Pantoate. Reaction R02472.
(4) New starting compound: L-Aspartate => beta-Alanine. Reaction R00489.
(5) (R)-Pantoate + beta-Alanine => Pantothenate. ATP + (R)-Pantoate + beta-Alanine <=> AMP + Diphosphate + Pantothenate (R02473, EC 6.3.2.1). Catalysed by pantoate--beta-alanine ligase: panC (HWQ47_22235).

Further reactions
* Uroporphyrinogen III => Precorrin 2. 2 S-Adenosyl-L-methionine + Uroporphyrinogen III <=> 2 S-Adenosyl-L-homocysteine + Precorrin 2 (R03194, EC 2.1.1.107). Catalysed by uroporphyrin-III C-methyltransferase: cobA (HWQ47_04385), cobA (HWQ47_16080); uroporphyrin-III C-methyltransferase: HWQ47_02960.
* Coproporphyrin III => Fe-coproporphyrin III. Fe-coproporphyrin III + 2 H+ <=> Coproporphyrin III + Fe2+ (R11329, EC 4.99.1.9). Catalysed by protoporphyrin/coproporphyrin ferrochelatase: hemH.
* D-Glucose 1-phosphate => UDP-glucose. UTP + D-Glucose 1-phosphate <=> Diphosphate + UDP-glucose (R00289, EC 2.7.7.9). Catalysed by UTP--glucose-1-phosphate uridylyltransferase: galU (HWQ47_09580), galU (HWQ47_09755).
* Thiamin monophosphate => Thiamine. Thiamin monophosphate + H2O <=> Thiamine + Orthophosphate (R02135, EC 3.1.3.1). Catalysed by alkaline phosphatase: HWQ47_07250, HWQ47_08055.
* 8-Amino-7-(carboxyamino)nonanoate => Dethiobiotin. 8-Amino-7-(carboxyamino)nonanoate + ATP <=> Dethiobiotin + ADP + Orthophosphate (R12934, EC 6.3.3.3). Catalysed by dethiobiotin synthetase: bioD.
* L-Glutamate => gamma-L-Glutamyl-L-cysteine. ATP + L-Glutamate + L-Cysteine <=> ADP + Orthophosphate + gamma-L-Glutamyl-L-cysteine (R00894, EC 6.3.2.2). Catalysed by glutamate---cysteine ligase: gshA (HWQ47_18965).
* Chorismate => 4-Amino-4-deoxychorismate. Chorismate + L-Glutamine <=> 4-Amino-4-deoxychorismate + L-Glutamate (R01716, EC 2.6.1.85). Catalysed by para-aminobenzoate synthetase component I: pabB (HWQ47_12575).
* 4-Amino-4-deoxychorismate => 4-Aminobenzoate. 4-Amino-4-deoxychorismate <=> 4-Aminobenzoate + Pyruvate (R05553, EC 4.1.3.38). Catalysed by 4-amino-4-deoxychorismate lyase: pabC (HWQ47_11090).
* Heme => Heme O. Heme + H2O + trans,trans-Farnesyl diphosphate <=> Heme O + Diphosphate (R07411, EC 2.5.1.141). Catalysed by heme o synthase: cyoE (HWQ47_01495).
* Heme O => Heme A. Heme O + H2O + 2 Acceptor <=> Heme A + 2 Reduced acceptor (R07412, EC 1.17.99.9). Catalysed by heme a synthase: HWQ47_01500.
* GTP => 7,8-Dihydroneopterin 3'-triphosphate. GTP + H2O <=> 7,8-Dihydroneopterin 3'-triphosphate + Formate (R00424, EC 3.5.4.16). Catalysed by GTP cyclohydrolase IA: folE.
* 4-Methyl-5-(2-phosphooxyethyl)thiazole + 4-Amino-5-hydroxymethyl-2-methylpyrimidine diphosphate => Thiamin monophosphate. 4-Amino-5-hydroxymethyl-2-methylpyrimidine diphosphate + 4-Methyl-5-(2-phosphooxyethyl)thiazole <=> Diphosphate + Thiamin monophosphate (R03223, EC 2.5.1.3). Catalysed by hydroxymethylpyrimidine kinase / phosphomethylpyrimidine kinase / thiamine-phosphate diphosphorylase: thiE.
* NAD+ => NADP+. ATP + NAD+ <=> ADP + NADP+ (R00104, EC 2.7.1.23). Catalysed by NAD+ kinase: nadK (HWQ47_19985).
* Dihydrofolate <=> Folate. Dihydrofolate + NAD+ <=> Folate + NADH + H+ (R02235, EC 1.5.1.3). Catalysed by dihydrofolate reductase: folA.
* Folate => Tetrahydrofolate. Tetrahydrofolate + 2 NAD+ <=> Folate + 2 NADH + 2 H+ (R00937, EC 1.5.1.3). Catalysed by dihydrofolate reductase: folA.
* Tetrahydrofolate <=> THF-L-glutamate. ATP + Tetrahydrofolate + L-Glutamate <=> ADP + Orthophosphate + THF-L-glutamate (R00942, EC 6.3.2.17). Catalysed by dihydrofolate synthase / folylpolyglutamate synthase: folC.
* Folate => Tetrahydrofolate. Tetrahydrofolate + 2 NADP+ <=> Folate + 2 NADPH + 2 H+ (R00940, EC 1.5.1.3). Catalysed by dihydrofolate reductase: folA.
* Dihydrofolate <=> Folate. Dihydrofolate + NADP+ <=> Folate + NADPH + H+ (R02236, EC 1.5.1.3). Catalysed by dihydrofolate reductase: folA.
* 4-Amino-5-hydroxymethyl-2-methylpyrimidine => 4-Amino-2-methyl-5-(phosphooxymethyl)pyrimidine. ATP + 4-Amino-5-hydroxymethyl-2-methylpyrimidine <=> ADP + 4-Amino-2-methyl-5-(phosphooxymethyl)pyrimidine (R03471, EC 2.7.1.49). Catalysed by hydroxymethylpyrimidine kinase / phosphomethylpyrimidine kinase / thiamine-phosphate diphosphorylase: thiE.
* Enzyme N6-(dihydrolipoyl)lysine <=> Enzyme N6-(lipoyl)lysine. Enzyme N6-(dihydrolipoyl)lysine + NAD+ <=> Enzyme N6-(lipoyl)lysine + NADH + H+ (R07618, EC 1.8.1.4). Catalysed by dihydrolipoyl dehydrogenase: lpdA (HWQ47_25075).
* Pyridoxal <=> Pyridoxal phosphate. ATP + Pyridoxal <=> ADP + Pyridoxal phosphate (R00174, EC 2.7.1.35). Catalysed by pyridoxine kinase: pdxY (HWQ47_02420).
* Cob(I)alamin => Cobamide coenzyme. ATP + Cob(I)alamin <=> Triphosphate + Cobamide coenzyme (R01492, EC 2.5.1.17). Catalysed by cob(I)alamin adenosyltransferase: cobO.
* Pyridoxine <=> Pyridoxine phosphate. ATP + Pyridoxine <=> ADP + Pyridoxine phosphate (R01909, EC 2.7.1.35). Catalysed by pyridoxine kinase: pdxY.
* 5,6,7,8-Tetrahydromethanopterin => Tetrahydrosarcinapterin. ATP + 5,6,7,8-Tetrahydromethanopterin + L-Glutamate <=> ADP + Orthophosphate + Tetrahydrosarcinapterin (R09594, EC 6.3.2.33). Catalysed by tetrahydromethanopterin:alpha-L-glutamate ligase: HWQ47_12670.
* Reduced FMN => Dimethylbenzimidazole. Reduced FMN + Oxygen <=> Dimethylbenzimidazole + D-Erythrose 4-phosphate + H2O (R09083, EC 1.13.11.79). Catalysed by 5,6-dimethylbenzimidazole synthase: bluB (HWQ47_16125).
* 7,8-Dihydrobiopterin => Tetrahydrobiopterin. Tetrahydrobiopterin + NADP+ <=> 7,8-Dihydrobiopterin + NADPH + H+ (R11765, EC 1.5.1.3). Catalysed by dihydrofolate reductase: folA.
* THF-polyglutamate <=> THF-polyglutamate. ATP + THF-polyglutamate(n) + L-Glutamate <=> ADP + Orthophosphate + THF-polyglutamate(n+1) (R04241, EC 6.3.2.17). Catalysed by dihydrofolate synthase / folylpolyglutamate synthase: folC.

Modules complete in this genome
* Riboflavin biosynthesis, plants and bacteria, GTP => riboflavin/FMN/FAD (M00125)
* Tetrahydrofolate biosynthesis, GTP => THF (M00126)
* Thiamine biosynthesis, prokaryotes, AIR (+ DXP/tyrosine) => TMP/TPP (M00127)
* Adenine ribonucleotide biosynthesis, IMP => ADP,ATP (M00049)
* De novo pyrimidine biosynthesis, glutamine (+ PRPP) => UMP (M00051)
* NAD biosynthesis, aspartate => quinolinate => NAD (M00115)
* Menaquinone biosynthesis, chorismate (+ polyprenyl-PP) => menaquinol (M00116)
* Ubiquinone biosynthesis, prokaryotes, chorismate (+ polyprenyl-PP) => ubiquinol (M00117)
* Coenzyme A biosynthesis, pantothenate => CoA (M00120)
* Heme biosynthesis, plants and bacteria, glutamate => heme (M00121)
* Cobalamin biosynthesis, cobyrinate a,c-diamide => cobalamin (M00122)
* Biotin biosynthesis, pimeloyl-ACP/CoA => biotin (M00123)
* Pyridoxal phosphate biosynthesis, erythrose-4P => pyridoxal-P (M00124)
* Lipoic acid biosynthesis, plants and bacteria, octanoyl-ACP => dihydrolipoyl-E2/H (M00881)
